One subsystem of EMBL GEMs Brevibacillus borstelensis AK1, a genome-scale metabolic model of Brevibacillus borstelensis AK1: 3 reactions and 4 genes.
The model file names no subsystems; reactions are grouped by the subsystem or pathway that their identifiers have in BiGG, VMH, KEGG or MetaCyc, so a group may be only a fragment of its pathway.

1. Glycerate kinase, EC 2.7.1.31
   ATP + (R)-Glycerate => 3-Phospho-D-glycerate + ADP + H+  (cytosol)
   Genes: WP_003389998.1

2. Glycolate dehydrogenase (NAD), EC 1.1.1.79
   Glyoxylate + H+ + NADH => Glycolate + NAD+  (cytosol)
   Genes: WP_003386438.1 or WP_003389722.1 or WP_003391593.1

3. Glycolate dehydrogenase (NADP), EC 1.1.1.79
   Glyoxylate + H+ + NADPH => Glycolate + NADP+  (cytosol)
   Genes: WP_003386438.1 or WP_003389722.1

Genes: WP_003389998.1, WP_003386438.1, WP_003389722.1, WP_003391593.1

Subsystem: Glyoxylate Metabolism